Alanine, aspartate and glutamate metabolism - Geminocystis sp. NIES-3709
KEGG pathway gen00250
Organism: Geminocystis sp. NIES-3709 (Prokaryotes > Bacteria > Cyanobacteriota > Geminocystis)
The steps and any description are KEGG's general ones. This genome's genes are matched to them by orthology.
Class: Metabolism > Amino acid metabolism

[Reactions]
  Succinate semialdehyde => Succinate. Succinate semialdehyde + NAD+ + H2O <=> Succinate + NADH + H+ (R00713, EC 1.2.1.16). Catalysed by succinate-semialdehyde dehydrogenase / glutarate-semialdehyde dehydrogenase: GM3709_3070.
  Succinate semialdehyde => Succinate. Succinate semialdehyde + NADP+ + H2O <=> Succinate + NADPH + H+ (R00714, EC 1.2.1.16, 1.2.1.79). Catalysed by succinate-semialdehyde dehydrogenase / glutarate-semialdehyde dehydrogenase: GM3709_3070.
  L-Glutamate <=> Ammonia + 2-Oxoglutarate. L-Glutamate + NADP+ + H2O <=> 2-Oxoglutarate + Ammonia + NADPH + H+ (R00248, EC 1.4.1.13, 1.4.1.4). Catalysed by glutamate dehydrogenase (NADP+): GM3709_1203; glutamate synthase (NADPH) small chain: GM3709_3471.
  L-Glutamine + 2-Oxoglutarate => L-Glutamate. 2 L-Glutamate + NADP+ <=> L-Glutamine + 2-Oxoglutarate + NADPH + H+ (R00114, EC 1.4.1.13). Catalysed by glutamate synthase (NADPH) small chain: GM3709_3471.
  L-Glutamate => L-Glutamine. ATP + L-Glutamate + Ammonia <=> ADP + Orthophosphate + L-Glutamine (R00253, EC 6.3.1.2). Catalysed by glutamine synthetase: GM3709_1933, GM3709_2220.
  L-Glutamine => Ammonia + L-Glutamate. L-Glutamine + H2O <=> L-Glutamate + Ammonia (R00256, EC 3.5.1.2, 6.3.5.5). Catalysed by glutaminase: GM3709_1986; carbamoyl-phosphate synthase large subunit: GM3709_2425, GM3709_1167; carbamoyl-phosphate synthase small subunit: GM3709_2826; phosphoribosylformylglycinamidine synthase subunit PurQ / glutaminase: GM3709_2082.
  L-Glutamine => Carbamoyl phosphate. 2 ATP + L-Glutamine + HCO3- + H2O <=> 2 ADP + Orthophosphate + L-Glutamate + Carbamoyl phosphate (R00575, EC 6.3.5.5). Catalysed by carbamoyl-phosphate synthase large subunit: GM3709_2425, GM3709_1167; carbamoyl-phosphate synthase small subunit: GM3709_2826.
  L-Glutamine => D-Glucosamine 6-phosphate. L-Glutamine + D-Fructose 6-phosphate <=> L-Glutamate + D-Glucosamine 6-phosphate (R00768, EC 2.6.1.16). Catalysed by glutamine---fructose-6-phosphate transaminase (isomerizing): GM3709_173.
  L-Glutamine => 5-Phosphoribosylamine. 5-Phosphoribosylamine + Diphosphate + L-Glutamate <=> L-Glutamine + 5-Phospho-alpha-D-ribose 1-diphosphate + H2O (R01072, EC 2.4.2.14). Catalysed by amidophosphoribosyltransferase: GM3709_3623.
  (S)-1-Pyrroline-5-carboxylate <=> L-Glutamate. (S)-1-Pyrroline-5-carboxylate + NAD+ + 2 H2O <=> L-Glutamate + NADH + H+ (R00707, EC 1.2.1.88). Catalysed by RHH-type transcriptional regulator, proline utilization regulon repressor / proline dehydrogenase / delta 1-pyrroline-5-carboxylate dehydrogenase: GM3709_801.
  (S)-1-Pyrroline-5-carboxylate <=> L-Glutamate. (S)-1-Pyrroline-5-carboxylate + NADP+ + 2 H2O <=> L-Glutamate + NADPH + H+ (R00708, EC 1.2.1.88). Catalysed by RHH-type transcriptional regulator, proline utilization regulon repressor / proline dehydrogenase / delta 1-pyrroline-5-carboxylate dehydrogenase: GM3709_801.
  Pyruvate => L-Alanine. L-Alanine + NAD+ + H2O <=> Pyruvate + Ammonia + NADH + H+ (R00396, EC 1.4.1.1). Catalysed by alanine dehydrogenase: GM3709_2411.
  L-Aspartate <=> Oxaloacetate. L-Aspartate + 2-Oxoglutarate <=> Oxaloacetate + L-Glutamate (R00355, EC 2.6.1.1). Catalysed by aspartate aminotransferase: GM3709_569.
  L-Aspartate => Oxaloacetate. L-Aspartate + H2O + Oxygen <=> Oxaloacetate + Ammonia + Hydrogen peroxide (R00357, EC 1.4.3.16). Catalysed by L-aspartate oxidase: GM3709_219.
  L-Asparagine => L-Aspartate. L-Asparagine + H2O <=> L-Aspartate + Ammonia (R00485, EC 3.5.1.1). Catalysed by L-asparaginase: GM3709_375; L-asparaginase / beta-aspartyl-peptidase: GM3709_2869.
  L-Aspartate <=> L-Asparagine. ATP + L-Aspartate + L-Glutamine + H2O <=> AMP + Diphosphate + L-Asparagine + L-Glutamate (R00578, EC 6.3.5.4). Catalysed by asparagine synthase (glutamine-hydrolysing): GM3709_26.
  L-Aspartate => N6-(1,2-Dicarboxyethyl)-AMP. GTP + IMP + L-Aspartate <=> GDP + Orthophosphate + N6-(1,2-Dicarboxyethyl)-AMP (R01135, EC 6.3.4.4). Catalysed by adenylosuccinate synthase: GM3709_2103.
  N6-(1,2-Dicarboxyethyl)-AMP => Fumarate. N6-(1,2-Dicarboxyethyl)-AMP <=> Fumarate + AMP (R01083, EC 4.3.2.2). Catalysed by adenylosuccinate lyase: GM3709_206.
  L-Aspartate => N-Carbamoyl-L-aspartate. Carbamoyl phosphate + L-Aspartate <=> Orthophosphate + N-Carbamoyl-L-aspartate (R01397, EC 2.1.3.2). Catalysed by aspartate carbamoyltransferase catalytic subunit: GM3709_1032.
  L-Aspartate => N-(L-Arginino)succinate. ATP + L-Citrulline + L-Aspartate <=> AMP + Diphosphate + N-(L-Arginino)succinate (R01954, EC 6.3.4.5). Catalysed by argininosuccinate synthase: GM3709_1201.
  N-(L-Arginino)succinate => Fumarate. N-(L-Arginino)succinate <=> Fumarate + L-Arginine (R01086, EC 4.3.2.1). Catalysed by argininosuccinate lyase: GM3709_624.
